Nitrogen metabolism in an organism or community that the file does not name
Subsystem of model_1 (rafaefarrukh/BSc_Thesis), a genome-scale metabolic model of an organism or community that the file does not name. It holds 7 reactions and 5 genes.
The model file names no subsystems; reactions are grouped by the subsystem or pathway that their identifiers have in BiGG, VMH, KEGG or MetaCyc, so a group may be only a fragment of its pathway.

reaction | equation | compartment | EC | gene rule | PMID
Allantoinase | Allantoin + H2O => Allantoate + H+ | cytosol | 3.5.2.5 | BHNFPM_03961 | -
Glutamate dehydrogenase (NAD) | L-Glutamate + H2O + NAD+ <=> 2-Oxoglutarate + 2 H+ + NADH + Ammonia | cytosol | 1.4.1.2, 1.4.1.3, 1.4.1.4 | BHNFPM_03862 | -
Nitric oxide dioxygenase | NADH + 2 Nitric oxide + 2 O2 => H+ + NAD+ + 2 Nitrate | cytosol | 1.14.12.17 | BHNFPM_00644 | -
Nitric oxide dioxygenase | NADPH + 2 Nitric oxide + 2 O2 => H+ + NADP+ + 2 Nitrate | cytosol | 1.14.12.17 | BHNFPM_00644 | -
Ureidoglycolate hydrolase | H2O + 2 H+ + (-)-Ureidoglycolate => CO2 + Glyoxylate + 2 Ammonium | cytosol | 3.5.1.116, 3.5.3.19 | - | -
Urea carboxylase | ATP + Bicarbonate + Urea <=> ADP + Allophanate + H+ + Phosphate | cytosol | 6.3.4.6 | BHNFPM_00471 | -
Allophanate hydrolase | Allophanate + H2O + 3 H+ => 2 CO2 + 2 Ammonium | cytosol | 3.5.1.54 | BHNFPM_00471 or (BHNFPM_00472 and BHNFPM_00471) | -

Genes: BHNFPM_03961, BHNFPM_00471, BHNFPM_00472, BHNFPM_03862, BHNFPM_00644